One subsystem of Lactobacillus murinus strain UBA3408 (Tjmoutinho/Lactobacillus), a genome-scale metabolic model of Ligilactobacillus murinus: 4 reactions and 4 genes.
The model file names no subsystems; reactions are grouped by the subsystem or pathway that their identifiers have in BiGG, VMH, KEGG or MetaCyc, so a group may be only a fragment of its pathway.

1. (R)-Lactate:ferricytochrome-c 2-oxidoreductase, EC 1.1.2.4
   2 Cytochrome c3+ + D-Lactate <-> Pyruvate + 2 H+ + 2 Cytochrome c2+  (cytosol)
   Genes: 1622_._18_._peg_._1046

2. (R)-Lactate:NAD+ oxidoreductase, EC 1.1.1.28
   NAD + D-Lactate <-> NADH + Pyruvate + H+  (cytosol)
   Genes: 1622_._18_._peg_._1046 or 1622_._18_._peg_._1046

3. (S)-Lactate:ferricytochrome-c 2-oxidoreductase, EC 1.1.2.3
   2 Cytochrome c3+ + L-Lactate <-> Pyruvate + 2 H+ + 2 Cytochrome c2+  (cytosol)
   Genes: 1622_._18_._peg_._1486 or 1622_._18_._peg_._1500

4. oxaloacetate carboxy-lyase (pyruvate-forming), EC 1.1.1.38, 1.1.1.40, 4.1.1.112
   Oxaloacetate + H+ -> CO2 + Pyruvate  (cytosol)
   Genes: 1622_._18_._peg_._898

Subsystem: Pyruvate metabolism